L-valine degradation II in an organism or community that the file does not name
Subsystem of SRR22360821_bin.11 (ParkinsonLab/Chicken_microbiome), a genome-scale metabolic model of an organism or community that the file does not name. It holds 20 reactions and 4 genes.

1. Ethanol:NAD+ oxidoreductase (rxn00543_c0), EC 1.1.1.1
   NAD + Ethanol <-> H+ + Acetaldehyde + NADH  (cytosol)
   Genes: k141_22566_226_1368
   KEGG R00754; MetaNetX MNXR95725

2. Glycerol:NAD+ oxidoreductase (rxn00763_c0), EC 1.1.1.1
   NAD + Glycerol <-> H+ + NADH + D-Glyceraldehyde  (cytosol)
   Genes: k141_22566_226_1368 or k141_59455_842_1732
   KEGG R01036; MetaNetX MNXR95709

3. L-Leucine:2-oxoglutarate aminotransferase (rxn00806_c0), EC 2.6.1.42
   2-Oxoglutarate + L-Leucine <-> L-Glutamate + 4MOP  (cytosol)
   Genes: k141_103047_2240_3226
   KEGG R01090; MetaNetX MNXR96229

4. L-Valine:2-oxoglutarate aminotransferase (rxn00903_c0), EC 2.6.1.42
   2-Oxoglutarate + L-Valine <-> L-Glutamate + 3-Methyl-2-oxobutanoate  (cytosol)
   Genes: k141_103047_2240_3226
   KEGG R01214; MetaNetX MNXR96230

5. L-Isoleucine:2-oxoglutarate aminotransferase (rxn01575_c0), EC 2.6.1.42
   2-Oxoglutarate + L-Isoleucine <-> L-Glutamate + 3MOP  (cytosol)
   Genes: k141_103047_2240_3226
   KEGG R02199; MetaNetX MNXR96228

6. Retinol:NAD+ oxidoreductase (rxn01530_c0), EC 1.1.1.1
   NAD + Retinol <-> H+ + NADH + Retinal  (cytosol)
   Genes: k141_22566_226_1368
   KEGG R02124; MetaNetX MNXR103439

7. Propane-1,3-diol:NAD+ 1-oxidoreductase (rxn01710_c0), EC 1.1.1.202
   H+ + NADH + Propanal <-> NAD + Optal  (cytosol)
   Genes: k141_22566_220_1368
   KEGG R02377; MetaNetX MNXR95727

8. Phenylethylalcohol:NAD+ oxidoreductase (rxn01902_c0), EC 1.1.1.1
   NAD + 2-phenylethanol <-> H+ + NADH + alpha-Tolualdehyde  (cytosol)
   Genes: k141_22566_226_1368
   KEGG R02611; MetaNetX MNXR95722

9. 4-Hydroxyphenylethanol:NAD+ oxidoreductase (rxn02996_c0), EC 1.1.1.1
   NAD + Tyrosol <-> H+ + NADH + 4-Hydroxyphenylacetaldehyde  (cytosol)
   Genes: k141_22566_226_1368
   KEGG R04304; MetaNetX MNXR108795

10. rxn03282 (rxn03282_c0), EC 1.1.1.1
   NAD + 5beta-Cholestane-3alpha,7alpha,26-triol <-> H+ + NADH + 3alpha,7alpha-Dihydroxy-5beta-cholestan-26-al  (cytosol)
   Genes: k141_22566_226_1368
   KEGG R04805; MetaNetX MNXR109129

11. 3,4-Dihydroxyphenylethyleneglycol:NAD+ oxidoreductase (rxn03333_c0), EC 1.1.1.1
   NAD + 3,4-Dihydroxyphenylethyleneglycol <-> H+ + NADH + 3,4-Dihydroxymandelaldehyde  (cytosol)
   Genes: k141_22566_226_1368
   KEGG R04880; MetaNetX MNXR94833

12. 3-Methylbutanol:NAD(P) oxidoreductase (rxn03955_c0), EC 1.1.1.1
   NAD + Isoamyl alcohol <-> H+ + NADH + 3-Methylbutanal  (cytosol)
   Genes: k141_22566_226_1368
   MetaNetX MNXR95720

13. 1-hydroxymethylnaphthalene:NAD+ oxidoreductase (rxn04726_c0), EC 1.1.1.1
   NAD + 1-Naphthalenemethanol <-> H+ + NADH + 1-Naphthaldehyde  (cytosol)
   Genes: k141_22566_226_1368
   KEGG R06917; MetaNetX MNXR110642

14. (2-naphthyl)methanol:NAD+ oxidoreductase (rxn04736_c0), EC 1.1.1.1
   NAD + (2-Naphthyl)methanol <-> H+ + NADH + 2-Naphthaldehyde  (cytosol)
   Genes: k141_22566_226_1368
   KEGG R06927; MetaNetX MNXR110652

15. Trichloroethanol:NAD+ oxidoreductase (rxn04908_c0), EC 1.1.1.1
   H+ + NADH + Chloral hydrate -> H2O + NAD + Trichloroethanol  (cytosol)
   Genes: k141_22566_226_1368
   KEGG R07105; MetaNetX MNXR110813

16. alcophosphamide:NAD+ oxidoreductase (rxn11809_c0), EC 1.1.1.1
   H+ + NADH + Aldophosphamide <-> NAD + Alcophosphamide  (cytosol)
   Genes: k141_22566_226_1368
   KEGG R08281; MetaNetX MNXR111836

17. 2-phenyl-1,3-propanediol monocarbamate:NAD+ oxidoreductase (rxn11834_c0), EC 1.1.1.1
   NAD + 2-Phenyl-1,3-propanediol monocarbamate <-> H+ + NADH + 3-Carbamoyl-2-phenylpropionaldehyde  (cytosol)
   Genes: k141_22566_226_1368
   KEGG R08306; MetaNetX MNXR111858

18. 4-hydroxy-5-phenyltetrahydro-1,3-oxazin-2-one:NAD+ oxidoreductase (rxn11838_c0), EC 1.1.1.1
   NAD + 4-Hydroxy-5-phenyltetrahydro-1,3-oxazin-2-one <-> H+ + NADH + 5-Phenyl-1,3-oxazinane-2,4-dione  (cytosol)
   Genes: k141_22566_226_1368
   KEGG R08310; MetaNetX MNXR111862

19. trans-3-Chloro-2-propene-1-ol:NAD+ oxidoreductase (rxn14054_c0), EC 1.1.1.1
   NAD + trans-3-Chloro-2-propene-1-ol <-> H+ + NADH + 3-Chloroallyl aldehyde  (cytosol)
   Genes: k141_22566_226_1368
   KEGG R05233; MetaNetX MNXR109409

20. cis-3-Chloro-2-propene-1-ol:NAD+ oxidoreductase (rxn14089_c0), EC 1.1.1.1
   NAD + cis-3-Chloro-2-propene-1-ol <-> H+ + NADH + cis-3-Chloroallyl aldehyde  (cytosol)
   Genes: k141_22566_226_1368
   KEGG R05234; MetaNetX MNXR109410